Path2Models BMID000000141004: Alanine, aspartate and glutamate metabolism
Organism: Corynebacterium pseudotuberculosis P54B96
25 reactions and 21 genes.
The model assigns no subsystems; reactions are grouped by the KEGG pathway of their KEGG reaction, so a group may be only a fragment of its pathway. Arrows are two-way because the pipeline did not curate directions.

- H2O + L-glutamine zwitterion + 5-phosphoribosyl diphosphate <-> diphosphate(3-) + 5-phosphonato-D-ribosylaminium(1-) + L-glutamate in the intracellular. 5-phosphoribosylamine:diphosphate phospho-alpha-D-ribosyltransferase (glutamate-amidating) (EC 2.4.2.14), encoded by CpP54B96_1752.
- H2O + 2 ATP + L-glutamine zwitterion + bicarbonate <-> 2 H(+) + carbamoyl phosphate(2-) + 2 ADP + L-glutamate + phosphate in the intracellular. hydrogen-carbonate:L-glutamine amido-ligase (ADP-forming, carbamate-phosphorylating) (EC 6.3.5.5), encoded by CpP54B96_1148 or CpP54B96_1149.
- H(+) + N-carbamoyl-L-aspartate(2-) + phosphate <-> carbamoyl phosphate(2-) + L-aspartate(1-) in the intracellular. carbamoyl-phosphate:L-aspartate carbamoyltransferase (EC 2.1.3.2), encoded by CpP54B96_1151.
- H(+) + IMP(2-) + L-aspartate(1-) + GTP <-> 2 H(+) + GDP(2-) + N(6)-(1,2-dicarboxylatoethyl)-AMP(4-) + phosphate in the intracellular. IMP:L-aspartate ligase (GDP-forming) (EC 6.3.4.4), encoded by CpP54B96_1880.
- AMP + fumarate(2-) <-> N(6)-(1,2-dicarboxylatoethyl)-AMP(4-) in the intracellular. N6-(1,2-dicarboxyethyl)AMP AMP-lyase (fumarate-forming) (EC 4.3.2.2), encoded by CpP54B96_1764.
- H2O + ATP + L-glutamine zwitterion + L-aspartate(1-) <-> H(+) + diphosphate(3-) + AMP + L-asparagine zwitterion + L-glutamate in the intracellular. L-aspartate:L-glutamine amido-ligase (AMP-forming) (EC 6.3.5.4), encoded by CpP54B96_1450 or CpP54B96_0372 or CpP54B96_1403.
- NH4(+) + L-aspartate(1-) <-> L-asparagine zwitterion + H2O in the intracellular. L-Asparagine amidohydrolase (EC 3.5.1.1, 3.5.1.38, 3.5.5.4), encoded by CpP54B96_0372 or CpP54B96_1403 or CpP54B96_1450.
- H(+) + diphosphate(3-) + AMP + L-asparagine zwitterion <-> NH4(+) + ATP + L-aspartate(1-) in the intracellular. L-aspartate:ammonia ligase (AMP-forming) (EC 6.3.1.1, 6.3.5.4), encoded by CpP54B96_0372 or CpP54B96_1403 or CpP54B96_1450.
- H(+) + diphosphate(3-) + AMP + (N(omega)-L-arginino)succinate(1-) <-> L-citrulline zwitterion + ATP + L-aspartate(1-) in the intracellular. L-Citrulline:L-aspartate ligase (AMP-forming) (EC 6.3.4.5), encoded by CpP54B96_0969.
- NH4(+) + fumarate(2-) <-> L-aspartate(1-) in the intracellular. L-Aspartate ammonia-lyase (EC 3.5.1.38, 4.3.1.1), encoded by CpP54B96_1061.
- pyruvate + L-aspartate(1-) <-> L-alanine zwitterion + oxaloacetate in the intracellular. L-alanine:oxaloacetate aminotransferase (EC 2.6.1.12), encoded by CpP54B96_1361 or CpP54B96_1957.
- pyruvate + L-glutamate <-> 2-oxoglutarate + L-alanine zwitterion in the intracellular. L-Alanine:2-oxoglutarate aminotransferase (EC 2.6.1.2), encoded by CpP54B96_1957 or CpP54B96_1361.
- H2O + NADP(+) + L-glutamate <-> H(+) + NH4(+) + 2-oxoglutarate + NADPH in the intracellular. L-Glutamate:NADP+ oxidoreductase (deaminating) (EC 1.4.1.13, 1.4.1.2, 1.4.1.3, 1.4.1.4), encoded by CpP54B96_1362.
- H2O + NAD(+) + L-glutamate <-> H(+) + NADH(2-) + NH4(+) + 2-oxoglutarate in the intracellular. L-glutamate:NAD+ oxidoreductase (deaminating) (EC 1.4.1.2, 1.4.1.3, 1.4.1.4), encoded by CpP54B96_1362.
- H(+) + NADH(2-) + 2-oxoglutarate + L-glutamine zwitterion <-> NAD(+) + 2 L-glutamate in the intracellular. L-glutamate:NAD+ oxidoreductase (transaminating) (EC 1.4.1.14), encoded by CpP54B96_1362 or CpP54B96_1450.
- H(+) + L-glutamine zwitterion + ADP + phosphate <-> NH4(+) + ATP + L-glutamate in the intracellular. L-Glutamate:ammonia ligase (ADP-forming) (EC 6.3.1.2), encoded by CpP54B96_1468 or CpP54B96_1509.
- L-glutamine zwitterion + beta-D-fructofuranose 6-phosphate(2-) <-> 2-ammonio-2-deoxy-D-glucopyranose 6-phosphate(1-) + L-glutamate in the intracellular. L-glutamine:D-fructose-6-phosphate isomerase (deaminating) (EC 2.6.1.16), encoded by CpP54B96_1535 or CpP54B96_2093.
- H2O + L-glutamine zwitterion <-> NH4(+) + L-glutamate in the intracellular. L-Glutamine amidohydrolase (EC 1.4.1.13, 1.4.7.1, 3.5.1.2, 3.5.1.38, 4.3.3.6, 6.3.5.4, 6.3.5.5), encoded by CpP54B96_1468 or CpP54B96_1509.
- H(+) + 2-oxoglutarate + L-glutamine zwitterion + NADPH <-> NADP(+) + 2 L-glutamate in the intracellular. L-Glutamate:NADP+ oxidoreductase (transaminating) (EC 1.4.1.13), encoded by CpP54B96_1362 or CpP54B96_1450.
- oxaloacetate + L-glutamate <-> 2-oxoglutarate + L-aspartate(1-) in the intracellular. L-Aspartate:2-oxoglutarate aminotransferase (EC 2.6.1.1), encoded by CpP54B96_1957.
- 2 H(+) + succinate(2-) + NADPH <-> 4-oxobutanoate + H2O + NADP(+) in the intracellular. Succinate-semialdehyde:NADP+ oxidoreductase (EC 1.2.1.16, 1.2.1.79), encoded by CpP54B96_0651 or CpP54B96_1964.
- 2 H(+) + NADH(2-) + succinate(2-) <-> 4-oxobutanoate + H2O + NAD(+) in the intracellular. Succinate-semialdehyde:NAD+ oxidoreductase (EC 1.2.1.16, 1.2.1.24), encoded by CpP54B96_0651 or CpP54B96_1964.
- H2O + L-alanine zwitterion + NAD(+) <-> H(+) + NADH(2-) + NH4(+) + pyruvate in the intracellular. L-Alanine:NAD+ oxidoreductase (deaminating) (EC 1.4.1.1), encoded by CpP54B96_1361 or CpP54B96_1957.
- pyruvate + glycine <-> L-alanine zwitterion + glyoxylate in the intracellular. L-Alanine:glyoxylate aminotransferase (EC 2.6.1.44), encoded by CpP54B96_1361 or CpP54B96_1957.
- L-argininium(1+) + fumarate(2-) <-> (N(omega)-L-arginino)succinate(1-) in the intracellular. 2-(Nomega-L-arginino)succinate arginine-lyase (fumarate-forming) (EC 4.3.2.1), encoded by CpP54B96_0970.